# Cardiolipin Biosynthesis CL(22:6(4Z,7Z,10Z,13Z,16Z,19Z)/18:0/18:2(9Z,12Z)/18:1(9Z)) (SMP0696205)

Organism: Rattus norvegicus
Category: Metabolite Pathway / Metabolic
Propagated by homology from SMP0239

## Summary
Cardiolipin (CL) is an important component of the inner mitochondrial membrane where it constitutes about 20% of the total lipid composition. It is essential for the optimal function of numerous enzymes that are involved in mitochondrial energy metabolism (Wikipedia). Cardiolipin biosynthesis occurs mainly in the mitochondria, but there also exists an alternative synthesis route for CDP-diacylglycerol that takes place in the endoplasmic reticulum. This second route may supplement this pathway. All membrane-localized enzymes are coloured dark green in the image. First, dihydroxyacetone phosphate (or glycerone phosphate) from glycolysis is used by the cytosolic enzyme glycerol-3-phosphate dehydrogenase [NAD(+)] to synthesize sn-glycerol 3-phosphate. Second, the mitochondrial outer membrane enzyme glycerol-3-phosphate acyltransferase esterifies an acyl-group to the sn-1 position of sn-glycerol 3-phosphate to form 1-acyl-sn-glycerol 3-phosphate (lysophosphatidic acid or LPA). Third, the enzyme 1-acyl-sn-glycerol-3-phosphate acyltransferase converts LPA into phosphatidic acid (PA or 1,2-diacyl-sn-glycerol 3-phosphate) by esterifying an acyl-group to the sn-2 position of the glycerol backbone. PA is then transferred to the inner mitochondrial membrane to continue cardiolipin synthesis. Fourth, magnesium-dependent phosphatidate cytidylyltransferase catalyzes the conversion of PA into CDP-diacylglycerol. Fifth, CDP-diacylglycerol--glycerol-3-phosphate 3-phosphatidyltransferase synthesizes phosphatidylglycerophosphate (PGP). Sixth, phosphatidylglycerophosphatase and protein-tyrosine phosphatase dephosphorylates PGP to form phosphatidylglycerol (PG). Last, cardiolipin synthase catalyzes the synthesis of cardiolipin by transferring a phosphatidyl group from a second CDP-diacylglycerol to PG. It requires a divalent metal cation cofactor.

## References
PMID 15057822, PMID 22673903, PMID 15489334, PMID 15632090